Glycolysis / Gluconeogenesis in an organism or community that the file does not name
Subsystem of S25_minglc_871_04-11-2021 (andreas-wagner-uzh/community-assembly-2022), a genome-scale metabolic model of an organism or community that the file does not name. It holds 9 reactions.
The model file names no subsystems; reactions are grouped by the subsystem or pathway that their identifiers have in BiGG, VMH, KEGG or MetaCyc, so a group may be only a fragment of its pathway.

reaction | equation | compartment | EC | gene rule | PMID
R00726: ITP:oxaloacetate carboxy-lyase (transphosphorylating) | Oxaloacetate + ITP -> CO2 + Phosphoenolpyruvate + IDP | cytosol | - | - | -
R05198: alcohol dehydrogenase, forward rxn (ethanol -> acetaldehyde) | Pyrroloquinoline-quinone + etoh <-> Acetaldehyde + PQQH2 | cytosol | - | - | -
R01063: D-Glyceraldehyde-3-phosphate:NADP+ oxidoreductase(phosphorylating) | NADPH + H+ + 1,3-Bisphospho-D-glycerate -> NADP + Phosphate + Glyceraldehyde3-phosphate | cytosol | - | - | -
R01015: D-Glyceraldehyde-3-phosphate ketol-isomerase | Glyceraldehyde3-phosphate <-> Glycerone-phosphate | cytosol | - | - | -
R02739: alpha-D-Glucose 6-phosphate ketol-isomerase | 6-O-phosphonato-alpha-D-glucopyranose <-> beta-D-Glucose 6-phosphate | cytosol | - | - | -
R03321: beta-D-Glucose 6-phosphate ketol-isomerase | beta-D-Glucose 6-phosphate <-> 6-O-phosphonato-beta-D-fructofuranose | cytosol | - | - | -
R05133: Arbutin 6-phosphate glucohydrolase | H2O + arbt6p -> Quinol + beta-D-Glucose 6-phosphate | cytosol | - | - | -
R00755: rxn00544 | 2-Hydroxyethyl-ThPP -> TPP + Acetaldehyde | cytosol | - | - | -
R00014: pyruvate:thiamin diphosphate acetaldehydetransferase | Pyruvate + TPP -> CO2 + 2-Hydroxyethyl-ThPP | cytosol | - | - | -